blankName (saracardoso/Metabolic_Models): Carnitine shuttle (mitochondrial)
Organism: Homo sapiens
112 reactions and 8 genes.

1. MAR00161, EC 2.3.1.7
   CoA + O-butanoylcarnitine <-> butyryl-CoA + L-carnitine  (mitochondria)
   Genes: CRAT or CPT2
   Evidence: PMID 12133002, 4475632, 5810070

2. MAR00160
   L-carnitine [cytosol] + O-butanoylcarnitine [mitochondria] <-> L-carnitine [mitochondria] + O-butanoylcarnitine [cytosol]
   Genes: SLC25A20
   Evidence: PMID 14598172, 18406340, 6361812, 8132483, 1735445, 1988962, 2351134, 2355017, 7892212

3. MAR00162
   L-carnitine [mitochondria] + L-octanoylcarnitine [cytosol] <-> L-carnitine [cytosol] + L-octanoylcarnitine [mitochondria]
   Genes: SLC25A20
   Evidence: PMID 14598172, 18406340, 6361812, 8132483, 1735445, 1988962, 2351134, 2355017, 7892212

4. MAR02596
   L-carnitine [cytosol] + O-propanoylcarnitine [mitochondria] <-> L-carnitine [mitochondria] + O-propanoylcarnitine [cytosol]
   Genes: SLC25A20 or SLC25A29
   Evidence: PMID 14598172, 18406340, 6361812, 8132483, 1735445, 1988962, 2351134, 2355017, 7892212

5. MAR00163, EC 2.3.1.137
   CoA + L-octanoylcarnitine <-> L-carnitine + octanoyl-CoA  (mitochondria)
   Genes: CROT
   Evidence: PMID 1735445, 1988962, 2355017, 6361812, 7892212
   KEGG R03779; MetaNetX MNXR108416, MNXR96425

6. MAR02592
   L-carnitine [mitochondria] + O-acetylcarnitine [cytosol] -> L-carnitine [cytosol] + O-acetylcarnitine [mitochondria]
   Genes: SLC25A20 or SLC25A29
   Evidence: PMID 14598172, 18406340, 6361812, 8132483, 1735445, 1988962, 2351134, 2355017, 7892212
   MetaNetX MNXR96898 Closed in the default model.

7. MAR02603
   dodecanoylcarnitine [mitochondria] + L-carnitine [cytosol] <-> dodecanoylcarnitine [cytosol] + L-carnitine [mitochondria]
   Genes: SLC22A9 or SLC22A1 or SLC25A20 or SLC25A29 or SLC22A4

8. MAR02593, EC 2.3.1.7
   CoA + O-acetylcarnitine <-> acetyl-CoA + L-carnitine  (mitochondria)
   Genes: CRAT or CPT2
   Evidence: PMID 14598172, 2351134, 6361812, 8132483
   KEGG R02396; MetaNetX MNXR96926

9. MAR02600
   L-carnitine [mitochondria] + malonyl-carnitin [cytosol] -> L-carnitine [cytosol] + malonyl-carnitin [mitochondria]
   Genes: SLC22A9 or SLC22A1 or SLC25A20 or SLC25A29 or SLC22A4
   Evidence: PMID 14598172, 18406340, 6361812, 8132483, 1735445, 1988962, 2351134, 2355017, 7892212 Closed in the default model.

10. MAR02606
   L-carnitine [cytosol] + tridecanoylcarnitine [mitochondria] -> L-carnitine [mitochondria] + tridecanoylcarnitine [cytosol]
   Genes: SLC22A9 or SLC22A1 or SLC25A20 or SLC25A29 or SLC22A4 Closed in the default model.

11. MAR02604, EC 2.3.1.7
   CoA + dodecanoylcarnitine <-> lauroyl-CoA + L-carnitine  (mitochondria)
   Genes: CRAT or CPT2

12. MAR02609
   L-carnitine [cytosol] + tetradecanoylcarnitine [mitochondria] <-> L-carnitine [mitochondria] + tetradecanoylcarnitine [cytosol]
   Genes: SLC22A9 or SLC22A1 or SLC25A20 or SLC25A29 or SLC22A4

13. MAR02610, EC 2.3.1.7
   CoA + tetradecanoylcarnitine <-> L-carnitine + myristoyl-CoA  (mitochondria)
   Genes: CRAT or CPT2

14. MAR02612
   L-carnitine [cytosol] + tetradecenoylcarnitine(5) [mitochondria] <-> L-carnitine [mitochondria] + tetradecenoylcarnitine(5) [cytosol]
   Genes: SLC22A9 or SLC22A1 or SLC25A20 or SLC25A29 or SLC22A4

15. MAR02613, EC 2.3.1.7
   (9E)-tetradecenoyl-CoA + L-carnitine -> CoA + tetradecenoylcarnitine(5)  (mitochondria)
   Genes: CRAT or CPT2 Closed in the default model.

16. MAR02618, EC 2.3.1.7
   (7Z)-tetradecenoyl-CoA + L-carnitine -> CoA + tetradecenoylcarnitine(7)  (mitochondria)
   Genes: CRAT or CPT2 Closed in the default model.

17. MAR02616
   L-carnitine [cytosol] + tetradecenoylcarnitine(7) [mitochondria] -> L-carnitine [mitochondria] + tetradecenoylcarnitine(7) [cytosol]
   Genes: SLC22A9 or SLC22A1 or SLC25A20 or SLC25A29 or SLC22A4 Closed in the default model.

18. MAR02622, EC 2.3.1.7
   5-tetradecenoyl-CoA + L-carnitine -> CoA + tetradecenoylcarnitine(9)  (mitochondria)
   Genes: CRAT or CPT2 Closed in the default model.

19. MAR02621
   L-carnitine [cytosol] + tetradecenoylcarnitine(9) [mitochondria] -> L-carnitine [mitochondria] + tetradecenoylcarnitine(9) [cytosol]
   Genes: SLC22A9 or SLC22A1 or SLC25A20 or SLC25A29 or SLC22A4 Closed in the default model.

20. MAR02625, EC 2.3.1.7
   CoA + pentadecanoylcarnitine <-> L-carnitine + pentadecanoyl-CoA  (mitochondria)
   Genes: CRAT or CPT2

21. MAR02630, EC 2.3.1.7
   CoA + L-palmitoylcarnitine <-> L-carnitine + palmitoyl-CoA  (mitochondria)
   Genes: CRAT or CPT2
   Evidence: PMID 1735445, 1988962, 2355017, 6361812, 7892212, 7711730
   KEGG R01923; MetaNetX MNXR107232, MNXR96384

22. MAR02635, EC 2.3.1.7
   7-hexadecenoyl-CoA + L-carnitine -> CoA + hexadecenoylcarnitine(9)  (mitochondria)
   Genes: CRAT or CPT2 Closed in the default model.

23. MAR02634
   hexadecenoylcarnitine(9) [mitochondria] + L-carnitine [cytosol] -> hexadecenoylcarnitine(9) [cytosol] + L-carnitine [mitochondria]
   Genes: SLC22A9 or SLC22A1 or SLC25A20 or SLC25A29 or SLC22A4 Closed in the default model.

24. MAR02638
   L-carnitine [cytosol] + palmitoleoyl-carnitine [mitochondria] <-> L-carnitine [mitochondria] + palmitoleoyl-carnitine [cytosol]
   Genes: SLC22A9 or SLC22A1 or SLC25A20 or SLC25A29 or SLC22A4
   Evidence: PMID 14598172, 18406340, 6361812, 8132483, 1735445, 1988962, 2351134, 2355017, 7892212

25. MAR02646, EC 2.3.1.7
   CoA + heptadecanoylcarnitine <-> heptadecanoyl-CoA + L-carnitine  (mitochondria)
   Genes: CRAT or CPT2

26. MAR02650, EC 2.3.1.7
   (10Z)-heptadecenoyl-CoA + L-carnitine -> CoA + heptadecenoylcarnitine(7)  (mitochondria)
   Genes: CRAT or CPT2 Closed in the default model.

27. MAR02649
   heptadecenoylcarnitine(7) [mitochondria] + L-carnitine [cytosol] -> heptadecenoylcarnitine(7) [cytosol] + L-carnitine [mitochondria]
   Genes: SLC22A9 or SLC22A1 or SLC25A20 or SLC25A29 or SLC22A4 Closed in the default model.

28. MAR02653, EC 2.3.1.7
   9-heptadecenoyl-CoA + L-carnitine -> CoA + heptadecenoylcarnitine(8)  (mitochondria)
   Genes: CRAT or CPT2 Closed in the default model.

29. MAR02652
   heptadecenoylcarnitine(8) [mitochondria] + L-carnitine [cytosol] -> heptadecenoylcarnitine(8) [cytosol] + L-carnitine [mitochondria]
   Genes: SLC22A9 or SLC22A1 or SLC25A20 or SLC25A29 or SLC22A4 Closed in the default model.

30. MAR02655
   L-carnitine [cytosol] + stearoylcarnitine [mitochondria] <-> L-carnitine [mitochondria] + stearoylcarnitine [cytosol]
   Genes: SLC22A9 or SLC22A1 or SLC25A20 or SLC25A29 or SLC22A4

31. MAR02659, EC 2.3.1.7
   (13Z)-octadecenoyl-CoA + L-carnitine -> CoA + octadecenoylcarnitine(5)  (mitochondria)
   Genes: CRAT or CPT2 Closed in the default model.

32. MAR02658
   L-carnitine [cytosol] + octadecenoylcarnitine(5) [mitochondria] -> L-carnitine [mitochondria] + octadecenoylcarnitine(5) [cytosol]
   Genes: SLC22A9 or SLC22A1 or SLC25A20 or SLC25A29 or SLC22A4 Closed in the default model.

33. MAR02667
   (9E)-octadecenoylcarnitine [cytosol] + L-carnitine [mitochondria] -> (9E)-octadecenoylcarnitine [mitochondria] + L-carnitine [cytosol]
   Genes: SLC22A9 or SLC22A1 or SLC25A20 or SLC25A29 or SLC22A4 Closed in the default model.

34. MAR02624
   L-carnitine [cytosol] + pentadecanoylcarnitine [mitochondria] -> L-carnitine [mitochondria] + pentadecanoylcarnitine [cytosol]
   Genes: SLC22A9 or SLC22A1 or SLC25A20 or SLC25A29 or SLC22A4 Closed in the default model.

35. MAR02668, EC 2.3.1.7
   (9E)-octadecenoyl-CoA + L-carnitine -> (9E)-octadecenoylcarnitine + CoA  (mitochondria)
   Genes: CRAT or CPT2 Closed in the default model.

36. MAR02671, EC 2.3.1.7
   (7Z)-octadecenoyl-CoA + L-carnitine -> CoA + octadecenoylcarnitine(11)  (mitochondria)
   Genes: CRAT or CPT2 Closed in the default model.

37. MAR02670
   L-carnitine [cytosol] + octadecenoylcarnitine(11) [mitochondria] -> L-carnitine [mitochondria] + octadecenoylcarnitine(11) [cytosol]
   Genes: SLC22A9 or SLC22A1 or SLC25A20 or SLC25A29 or SLC22A4 Closed in the default model.

38. MAR02673
   (6Z,9Z)-octadecadienoylcarnitine [cytosol] + L-carnitine [mitochondria] -> (6Z,9Z)-octadecadienoylcarnitine [mitochondria] + L-carnitine [cytosol]
   Genes: SLC22A9 or SLC22A1 or SLC25A20 or SLC25A29 or SLC22A4 Closed in the default model.

39. MAR02674, EC 2.3.1.7
   (6Z,9Z)-octadecadienoyl-CoA + L-carnitine <-> (6Z,9Z)-octadecadienoylcarnitine + CoA  (mitochondria)
   Genes: CRAT or CPT2

40. MAR02629
   L-carnitine [cytosol] + L-palmitoylcarnitine [mitochondria] -> L-carnitine [mitochondria] + L-palmitoylcarnitine [cytosol]
   Genes: SLC22A9 or SLC22A1 or SLC25A20 or SLC25A29 or SLC22A4
   Evidence: PMID 14598172, 18406340, 6361812, 8132483, 1735445, 1988962, 2351134, 2355017, 7892212, 9399886 Closed in the default model.

41. MAR02679
   eicosanoylcarnitine [mitochondria] + L-carnitine [cytosol] <-> eicosanoylcarnitine [cytosol] + L-carnitine [mitochondria]
   Genes: SLC22A9 or SLC22A1 or SLC25A20 or SLC25A29 or SLC22A4

42. MAR02682
   eicosenoylcarnitine(7) [mitochondria] + L-carnitine [cytosol] <-> eicosenoylcarnitine(7) [cytosol] + L-carnitine [mitochondria]
   Genes: SLC22A9 or SLC22A1 or SLC25A20 or SLC25A29 or SLC22A4

43. MAR02683, EC 2.3.1.7
   (13Z)-eicosenoyl-CoA + L-carnitine <-> CoA + eicosenoylcarnitine(7)  (mitochondria)
   Genes: CRAT or CPT2

44. MAR02686, EC 2.3.1.7
   (11Z)-eicosenoyl-CoA + L-carnitine -> CoA + eicosenoylcarnitine(9)  (mitochondria)
   Genes: CRAT or CPT2 Closed in the default model.

45. MAR02685
   eicosenoylcarnitine(9) [mitochondria] + L-carnitine [cytosol] -> eicosenoylcarnitine(9) [cytosol] + L-carnitine [mitochondria]
   Genes: SLC22A9 or SLC22A1 or SLC25A20 or SLC25A29 or SLC22A4 Closed in the default model.

46. MAR02689, EC 2.3.1.7
   9-eicosenoyl-CoA + L-carnitine -> CoA + eicosenoylcarnitine(11)  (mitochondria)
   Genes: CRAT or CPT2 Closed in the default model.

47. MAR02688
   eicosenoylcarnitine(11) [mitochondria] + L-carnitine [cytosol] -> eicosenoylcarnitine(11) [cytosol] + L-carnitine [mitochondria]
   Genes: SLC22A9 or SLC22A1 or SLC25A20 or SLC25A29 or SLC22A4 Closed in the default model.

48. MAR02691
   (8Z,11Z)-eicosadienoylcarnitine [cytosol] + L-carnitine [mitochondria] -> (8Z,11Z)-eicosadienoylcarnitine [mitochondria] + L-carnitine [cytosol]
   Genes: SLC22A9 or SLC22A1 or SLC25A20 or SLC25A29 or SLC22A4 Closed in the default model.

49. MAR02644
   heptadecanoylcarnitine [mitochondria] + L-carnitine [cytosol] -> heptadecanoylcarnitine [cytosol] + L-carnitine [mitochondria]
   Genes: SLC22A9 or SLC22A1 or SLC25A20 or SLC25A29 or SLC22A4 Closed in the default model.

50. MAR02692, EC 2.3.1.7
   (8Z,11Z)-eicosadienoyl-CoA + L-carnitine -> (8Z,11Z)-eicosadienoylcarnitine + CoA  (mitochondria)
   Genes: CRAT or CPT2 Closed in the default model.

51. MAR02695
   (5Z,8Z,11Z)-eicosatrienoylcarnitine [cytosol] + L-carnitine [mitochondria] -> (5Z,8Z,11Z)-eicosatrienoylcarnitine [mitochondria] + L-carnitine [cytosol]
   Genes: SLC22A9 or SLC22A1 or SLC25A20 or SLC25A29 or SLC22A4 Closed in the default model.

52. MAR02661
   L-carnitine [cytosol] + octadecenoylcarnitine(7) [mitochondria] -> L-carnitine [mitochondria] + octadecenoylcarnitine(7) [cytosol]
   Genes: SLC22A9 or SLC22A1 or SLC25A20 or SLC25A29 or SLC22A4 Closed in the default model.

53. MAR02697, EC 2.3.1.7
   (5Z,8Z,11Z)-eicosatrienoyl-CoA + L-carnitine -> (5Z,8Z,11Z)-eicosatrienoylcarnitine + CoA  (mitochondria)
   Genes: CRAT or CPT2 Closed in the default model.

54. MAR02700
   heneicosanoylcarnitine [mitochondria] + L-carnitine [cytosol] <-> heneicosanoylcarnitine [cytosol] + L-carnitine [mitochondria]
   Genes: SLC22A9 or SLC22A1 or SLC25A20 or SLC25A29 or SLC22A4

55. MAR02701, EC 2.3.1.7
   CoA + heneicosanoylcarnitine <-> heneicosanoyl-CoA + L-carnitine  (mitochondria)
   Genes: CRAT or CPT2

56. MAR02703
   docosanoylcarnitine [mitochondria] + L-carnitine [cytosol] <-> docosanoylcarnitine [cytosol] + L-carnitine [mitochondria]
   Genes: SLC22A9 or SLC22A1 or SLC25A20 or SLC25A29 or SLC22A4

57. MAR02704, EC 2.3.1.7
   CoA + docosanoylcarnitine <-> docosanoyl-CoA + L-carnitine  (mitochondria)
   Genes: CRAT or CPT2

58. MAR02706
   docosenoylcarnitine [mitochondria] + L-carnitine [cytosol] <-> docosenoylcarnitine [cytosol] + L-carnitine [mitochondria]
   Genes: SLC22A9 or SLC22A1 or SLC25A20 or SLC25A29 or SLC22A4

59. MAR02707, EC 2.3.1.7
   (13Z)-docosenoyl-CoA + L-carnitine <-> CoA + docosenoylcarnitine  (mitochondria)
   Genes: CRAT or CPT2

60. MAR02710, EC 2.3.1.7
   (11Z)-docosenoyl-CoA + L-carnitine -> CoA + docosenoylcarnitine(11)  (mitochondria)
   Genes: CRAT or CPT2 Closed in the default model.

61. MAR02709
   docosenoylcarnitine(11) [mitochondria] + L-carnitine [cytosol] -> docosenoylcarnitine(11) [cytosol] + L-carnitine [mitochondria]
   Genes: SLC22A9 or SLC22A1 or SLC25A20 or SLC25A29 or SLC22A4 Closed in the default model.

62. MAR02715
   (6Z,9Z,12Z,15Z)-octadecatetraenoylcarnitine [cytosol] + L-carnitine [mitochondria] -> (6Z,9Z,12Z,15Z)-octadecatetraenoylcarnitine [mitochondria] + L-carnitine [cytosol]
   Genes: SLC22A9 or SLC22A1 or SLC25A20 or SLC25A29 or SLC22A4 Closed in the default model.

63. MAR02716, EC 2.3.1.7
   (6Z,9Z,12Z,15Z)-octadecatetraenoyl-CoA + L-carnitine <-> (6Z,9Z,12Z,15Z)-octadecatetraenoylcarnitine + CoA  (mitochondria)
   Genes: CRAT or CPT2

64. MAR02664
   L-carnitine [cytosol] + L-oleoylcarnitine [mitochondria] -> L-carnitine [mitochondria] + L-oleoylcarnitine [cytosol]
   Genes: SLC22A9 or SLC22A1 or SLC25A20 or SLC25A29 or SLC22A4
   Evidence: PMID 14598172, 18406340, 6361812, 8132483, 1735445, 1988962, 2351134, 2355017, 7892212 Closed in the default model.

65. MAR02718
   (8Z,11Z,14Z,17Z)-eicosatetraenoylcarnitine [cytosol] + L-carnitine [mitochondria] <-> (8Z,11Z,14Z,17Z)-eicosatetraenoylcarnitine [mitochondria] + L-carnitine [cytosol]
   Genes: SLC22A9 or SLC22A1 or SLC25A20 or SLC25A29 or SLC22A4

66. MAR02676
   L-carnitine [cytosol] + nonadecanoylcarnitine [mitochondria] -> L-carnitine [mitochondria] + nonadecanoylcarnitine [cytosol]
   Genes: SLC22A9 or SLC22A1 or SLC25A20 or SLC25A29 or SLC22A4 Closed in the default model.

67. MAR02719, EC 2.3.1.7
   (8Z,11Z,14Z,17Z)-eicosatetraenoyl-CoA + L-carnitine -> (8Z,11Z,14Z,17Z)-eicosatetraenoylcarnitine + CoA  (mitochondria)
   Genes: CRAT or CPT2 Closed in the default model.

68. MAR02722
   (5Z,8Z,11Z,14Z,17Z)-eicosapentaenoylcarnitine [cytosol] + L-carnitine [mitochondria] <-> (5Z,8Z,11Z,14Z,17Z)-eicosapentaenoylcarnitine [mitochondria] + L-carnitine [cytosol]
   Genes: SLC22A9 or SLC22A1 or SLC25A20 or SLC25A29 or SLC22A4

69. MAR02712
   L-carnitine [cytosol] + octadecatrienoylcarnitine [mitochondria] -> L-carnitine [mitochondria] + octadecatrienoylcarnitine [cytosol]
   Genes: SLC22A9 or SLC22A1 or SLC25A20 or SLC25A29 or SLC22A4 Closed in the default model.

70. MAR02724, EC 2.3.1.7
   (5Z,8Z,11Z,14Z,17Z)-eicosapentaenoyl-CoA + L-carnitine -> (5Z,8Z,11Z,14Z,17Z)-eicosapentaenoylcarnitine + CoA  (mitochondria)
   Genes: CRAT or CPT2 Closed in the default model.

71. MAR02727
   (7Z,10Z,13Z,16Z,19Z)-docosapentaenoylcarnitine [cytosol] + L-carnitine [mitochondria] <-> (7Z,10Z,13Z,16Z,19Z)-docosapentaenoylcarnitine [mitochondria] + L-carnitine [cytosol]
   Genes: SLC22A9 or SLC22A1 or SLC25A20 or SLC25A29 or SLC22A4

72. MAR02731
   docosahexaenoylcarnitine [mitochondria] + L-carnitine [cytosol] <-> docosahexaenoylcarnitine [cytosol] + L-carnitine [mitochondria]
   Genes: SLC22A9 or SLC22A1 or SLC25A20 or SLC25A29 or SLC22A4

73. MAR02729, EC 2.3.1.7
   (7Z,10Z,13Z,16Z,19Z)-docosapentaenoyl-CoA + L-carnitine -> (7Z,10Z,13Z,16Z,19Z)-docosapentaenoylcarnitine + CoA  (mitochondria)
   Genes: CRAT or CPT2 Closed in the default model.

74. MAR02732, EC 2.3.1.7
   (4Z,7Z,10Z,13Z,16Z,19Z)-docosahexaenoyl-CoA + L-carnitine <-> CoA + docosahexaenoylcarnitine  (mitochondria)
   Genes: CRAT or CPT2

75. MAR02734
   (11Z,14Z,17Z)-eicosatrienoylcarnitine [cytosol] + L-carnitine [mitochondria] -> (11Z,14Z,17Z)-eicosatrienoylcarnitine [mitochondria] + L-carnitine [cytosol]
   Genes: SLC22A9 or SLC22A1 or SLC25A20 or SLC25A29 or SLC22A4 Closed in the default model.

76. MAR02744
   L-carnitine [cytosol] + linoleic-carnitine [mitochondria] -> L-carnitine [mitochondria] + linoleic-carnitine [cytosol]
   Genes: SLC22A9 or SLC22A1 or SLC25A20 or SLC25A29 or SLC22A4 Closed in the default model.

77. MAR02735, EC 2.3.1.7
   (11Z,14Z,17Z)-eicosatrienoyl-CoA + L-carnitine -> (11Z,14Z,17Z)-eicosatrienoylcarnitine + CoA  (mitochondria)
   Genes: CRAT or CPT2 Closed in the default model.

78. MAR02737
   13,16,19-docosatrienoylcarnitine [cytosol] + L-carnitine [mitochondria] -> 13,16,19-docosatrienoylcarnitine [mitochondria] + L-carnitine [cytosol]
   Genes: SLC22A9 or SLC22A1 or SLC25A20 or SLC25A29 or SLC22A4 Closed in the default model.

79. MAR02748
   gamma-linolenoylcarnitine [mitochondria] + L-carnitine [cytosol] -> gamma-linolenoylcarnitine [cytosol] + L-carnitine [mitochondria]
   Genes: SLC22A9 or SLC22A1 or SLC25A20 or SLC25A29 or SLC22A4 Closed in the default model.

80. MAR02738, EC 2.3.1.7
   13,16,19-docosatrienoyl-CoA + L-carnitine -> 13,16,19-docosatrienoylcarnitine + CoA  (mitochondria)
   Genes: CRAT or CPT2 Closed in the default model.

81. MAR02740
   10,13,16,19-docosatetraenoylcarnitine [cytosol] + L-carnitine [mitochondria] -> 10,13,16,19-docosatetraenoylcarnitine [mitochondria] + L-carnitine [cytosol]
   Genes: SLC22A9 or SLC22A1 or SLC25A20 or SLC25A29 or SLC22A4 Closed in the default model.

82. MAR02753
   eicosatrienoylcarnitine [mitochondria] + L-carnitine [cytosol] <-> eicosatrienoylcarnitine [cytosol] + L-carnitine [mitochondria]
   Genes: SLC22A9 or SLC22A1 or SLC25A20 or SLC25A29 or SLC22A4

83. MAR02741, EC 2.3.1.7
   10,13,16,19-docosatetraenoyl-CoA + L-carnitine -> 10,13,16,19-docosatetraenoylcarnitine + CoA  (mitochondria)
   Genes: CRAT or CPT2 Closed in the default model.

84. MAR02750, EC 2.3.1.7
   CoA + gamma-linolenoylcarnitine <-> gamma-linolenoyl-CoA + L-carnitine  (mitochondria)
   Genes: CRAT or CPT2

85. MAR02757
   arachidonyl-carnitine [mitochondria] + L-carnitine [cytosol] <-> arachidonyl-carnitine [cytosol] + L-carnitine [mitochondria]
   Genes: SLC22A9 or SLC22A1 or SLC25A20 or SLC25A29 or SLC22A4

86. MAR02760
   L-carnitine [cytosol] + ocosatetraenoylcarnitine [mitochondria] <-> L-carnitine [mitochondria] + ocosatetraenoylcarnitine [cytosol]
   Genes: SLC22A9 or SLC22A1 or SLC25A20 or SLC25A29 or SLC22A4

87. MAR02761, EC 2.3.1.7
   (7Z,10Z,13Z,16Z)-docosatetraenoyl-CoA + L-carnitine -> CoA + ocosatetraenoylcarnitine  (mitochondria)
   Genes: CRAT or CPT2 Closed in the default model.

88. MAR02764
   (4Z,7Z,10Z,13Z,16Z)-docosapentaenoylcarnitine [cytosol] + L-carnitine [mitochondria] -> (4Z,7Z,10Z,13Z,16Z)-docosapentaenoylcarnitine [mitochondria] + L-carnitine [cytosol]
   Genes: SLC22A9 or SLC22A1 or SLC25A20 or SLC25A29 or SLC22A4 Closed in the default model.

89. MAR02766, EC 2.3.1.7
   (4Z,7Z,10Z,13Z,16Z)-docosapentaenoyl-CoA + L-carnitine <-> (4Z,7Z,10Z,13Z,16Z)-docosapentaenoylcarnitine + CoA  (mitochondria)
   Genes: CRAT or CPT2

90. MAR02769
   eicosadienoylcarnitine [mitochondria] + L-carnitine [cytosol] -> eicosadienoylcarnitine [cytosol] + L-carnitine [mitochondria]
   Genes: SLC22A9 or SLC22A1 or SLC25A20 or SLC25A29 or SLC22A4 Closed in the default model.

91. MAR02770, EC 2.3.1.7
   (11Z,14Z)-eicosadienoyl-CoA + L-carnitine -> CoA + eicosadienoylcarnitine  (mitochondria)
   Genes: CRAT or CPT2 Closed in the default model.

92. MAR02772
   (13Z,16Z)-docosadienoylcarnitine [cytosol] + L-carnitine [mitochondria] -> (13Z,16Z)-docosadienoylcarnitine [mitochondria] + L-carnitine [cytosol]
   Genes: SLC22A9 or SLC22A1 or SLC25A20 or SLC25A29 or SLC22A4 Closed in the default model.

93. MAR03520
   4,8-dimethylnonanoylcarnitine [cytosol] + L-carnitine [mitochondria] <-> 4,8-dimethylnonanoylcarnitine [mitochondria] + L-carnitine [cytosol]
   MetaNetX MNXR97625

94. MAR03519
   4(R),8-dimethyl-nonanoyl-CoA + L-carnitine <-> 4,8-dimethylnonanoylcarnitine + CoA  (mitochondria)
   MetaNetX MNXR96377

95. MAR02773, EC 2.3.1.7
   (13Z,16Z)-docosadienoyl-CoA + L-carnitine -> (13Z,16Z)-docosadienoylcarnitine + CoA + H+  (mitochondria)
   Genes: CRAT or CPT2 Closed in the default model.

96. MAR02775
   10,13,16-docosatrienoylcarnitine [cytosol] + L-carnitine [mitochondria] -> 10,13,16-docosatrienoylcarnitine [mitochondria] + L-carnitine [cytosol]
   Genes: SLC22A9 or SLC22A1 or SLC25A20 or SLC25A29 or SLC22A4 Closed in the default model.

97. MAR02776, EC 2.3.1.7
   10,13,16-docosatrienoyl-CoA + L-carnitine -> 10,13,16-docosatrienoylcarnitine + CoA  (mitochondria)
   Genes: CRAT or CPT2 Closed in the default model.

98. MAR08417
   2(S),6-dimethyl-heptanoyl-CoA + L-carnitine -> 2,6-dimethylheptanoyl-carnitine + CoA  (mitochondria)
   MetaNetX MNXR97521 Closed in the default model.

99. MAR08418
   2,6-dimethylheptanoyl-carnitine [cytosol] + L-carnitine [mitochondria] -> 2,6-dimethylheptanoyl-carnitine [mitochondria] + L-carnitine [cytosol]
   MetaNetX MNXR96377 Closed in the default model.

100. MAR02601, EC 2.3.1.7
   CoA + malonyl-carnitin -> L-carnitine + malonyl-CoA  (mitochondria)
   Genes: CRAT or CPT2
   Evidence: PMID 1735445, 1988962, 2355017, 6361812, 7892212
   KEGG R01923; MetaNetX MNXR105343, MNXR107232 Closed in the default model.

101. MAR02598, EC 2.3.1.7
   CoA + O-propanoylcarnitine -> L-carnitine + propanoyl-CoA  (mitochondria)
   Genes: CRAT or CPT2
   Evidence: PMID 12133002, 4475632, 5810070
   MetaNetX MNXR96409 Closed in the default model.

102. MAR02607, EC 2.3.1.7
   CoA + tridecanoylcarnitine -> L-carnitine + tridecanoyl-CoA  (mitochondria)
   Genes: CRAT or CPT2 Closed in the default model.

103. MAR02640, EC 2.3.1.7
   CoA + palmitoleoyl-carnitine -> L-carnitine + palmitoleoyl-CoA  (mitochondria)
   Genes: CRAT or CPT2
   Evidence: PMID 1735445, 1988962, 2355017, 6361812, 7892212
   KEGG R01923; MetaNetX MNXR107232 Closed in the default model.

104. MAR02656, EC 2.3.1.7
   CoA + stearoylcarnitine -> L-carnitine + stearoyl-CoA  (mitochondria)
   Genes: CRAT or CPT2 Closed in the default model.

105. MAR02662, EC 2.3.1.7
   CoA + octadecenoylcarnitine(7) -> cis-vaccenoyl-CoA + L-carnitine  (mitochondria)
   Genes: CRAT or CPT2 Closed in the default model.

106. MAR02665, EC 2.3.1.7
   CoA + L-oleoylcarnitine -> L-carnitine + oleoyl-CoA  (mitochondria)
   Genes: CRAT or CPT2
   Evidence: PMID 1735445, 1988962, 2355017, 6361812, 7892212 Closed in the default model.

107. MAR02677, EC 2.3.1.7
   CoA + nonadecanoylcarnitine -> L-carnitine + nonadecanoyl-CoA  (mitochondria)
   Genes: CRAT or CPT2 Closed in the default model.

108. MAR02680, EC 2.3.1.7
   CoA + eicosanoylcarnitine -> eicosanoyl-CoA + L-carnitine  (mitochondria)
   Genes: CRAT or CPT2 Closed in the default model.

109. MAR02713, EC 2.3.1.7
   CoA + octadecatrienoylcarnitine -> L-carnitine + linolenoyl-CoA  (mitochondria)
   Genes: CRAT or CPT2 Closed in the default model.

110. MAR02745, EC 2.3.1.7
   CoA + linoleic-carnitine -> L-carnitine + linoleoyl-CoA  (mitochondria)
   Genes: CRAT or CPT2

111. MAR02754, EC 2.3.1.7
   CoA + eicosatrienoylcarnitine -> dihomo-gamma-linolenoyl-CoA + L-carnitine  (mitochondria)
   Genes: CRAT or CPT2 Closed in the default model.

112. MAR02758, EC 2.3.1.7
   arachidonyl-carnitine + CoA -> arachidonyl-CoA + L-carnitine  (mitochondria)
   Genes: CRAT or CPT2
   KEGG R01923 Closed in the default model.

Genes: SLC25A20, CRAT, CPT2, CROT, SLC25A29, SLC22A9, SLC22A1, SLC22A4